One subsystem of AGORA2 Escherichia coli 1357, a genome-scale metabolic model of Escherichia coli 1357, version 2.01: 12 reactions and 9 genes.

1. ATP phosphoribosyltransferase, EC 2.4.2.17
   ATP + 5-Phospho-alpha-D-ribose 1-diphosphate -> Diphosphate + 1-(5-Phosphoribosyl)-ATP  (cytosol)
   Genes: 670905.3.2723_1.peg

2. phosphoribosyl-ATP pyrophosphatase, EC 3.6.1.31
   H2O + 1-(5-Phosphoribosyl)-ATP -> H+ + Diphosphate + 1-(5-Phosphoribosyl)-AMP  (cytosol)
   Genes: 670905.3.2730_5_4.peg

3. phosphoribosyl-AMP cyclohydrolase, EC 3.5.4.19
   H2O + 1-(5-Phosphoribosyl)-AMP -> 1-(5-Phosphoribosyl)-5-[(5-phosphoribosylamino)methylideneamino]imidazole-4-carboxamide  (cytosol)
   Genes: 670905.3.2730_5_4.peg

4. 1-(5-phosphoribosyl)-5-[(5-phosphoribosylamino)methylideneamino)imidazole-4-carboxamide isomerase, EC 5.3.1.16
   1-(5-Phosphoribosyl)-5-[(5-phosphoribosylamino)methylideneamino]imidazole-4-carboxamide <-> 5-[(5-phospho-1-deoxyribulos-1-ylamino)methylideneamino]-1-(5-phosphoribosyl)imidazole-4-carboxamide  (cytosol)
   Genes: 670905.3.2728_6.peg

5. Imidazole-glycerol-3-phosphate synthase, EC 2.4.2.-
   L-glutamine + 5-[(5-phospho-1-deoxyribulos-1-ylamino)methylideneamino]-1-(5-phosphoribosyl)imidazole-4-carboxamide -> 5-Amino-1-(5-Phospho-D-ribosyl)imidazole-4-carboxamide + D-erythro-1-(Imidazol-4-yl)glycerol 3-phosphate + L-glutamate + H+  (cytosol)
   Genes: 670905.3.2727_7.peg

6. imidazoleglycerol-phosphate dehydratase, EC 4.2.1.19
   D-erythro-1-(Imidazol-4-yl)glycerol 3-phosphate -> H2O + 3-(Imidazol-4-yl)-2-oxopropyl phosphate  (cytosol)
   Genes: 670905.3.2726_11_8.peg

7. Histidinol-phosphate aminotransferase (EC 2.6.1.9)
   2-Oxoglutarate + L-Histidinol phosphate <-> L-glutamate + 3-(Imidazol-4-yl)-2-oxopropyl phosphate  (cytosol)
   Genes: 670905.3.2725_9.peg

8. histidinol-phosphatase, EC 3.1.3.15
   H2O + L-Histidinol phosphate -> L-Histidinol + phosphate  (cytosol)
   Genes: 670905.3.2726_11_8.peg

9. histidinol dehydrogenase, EC 1.1.1.23
   H2O + L-Histidinol + 2 NAD+ -> 3 H+ + L-histidine + 2 NADH  (cytosol)
   Genes: 670905.3.2724_15.peg

10. L-histidinol:NAD+ oxidoreductase
   L-Histidinol + NAD+ <-> H+ + L-Histidinal + NADH  (cytosol)
   Genes: ECOK1357_RS11365

11. L-histidinal:NAD+ oxidoreductase
   H2O + L-Histidinal + NAD+ -> 2 H+ + L-histidine + NADH  (cytosol)
   Genes: ECOK1357_RS11365

12. iad[c] amidohydrolase, EC 3.5.1.4
   H2O + Indole-3-acetamide -> indole-3-acetate + Ammonium  (cytosol)
   Genes: ECOK1357_RS00980

Genes: 670905.3.2723_1.peg, 670905.3.2724_15.peg, ECOK1357_RS11365, 670905.3.2726_11_8.peg, 670905.3.2725_9.peg, 670905.3.2727_7.peg, ECOK1357_RS00980, 670905.3.2730_5_4.peg, 670905.3.2728_6.peg

Subsystem: Histidine metabolism